Lactobacillus johnsonii strain UMNLJ21 (Tjmoutinho/Lactobacillus): Lysine biosynthesis
Organism: Lactobacillus johnsonii
3 reactions.
The model file names no subsystems; reactions are grouped by the subsystem or pathway that their identifiers have in BiGG, VMH, KEGG or MetaCyc, so a group may be only a fragment of its pathway.

- L-2-Amino-6-oxopimelate → H2O + H+ + tetrahydrodipicolinate in the cytosol. rxn03012 (EC 3.5.99.-), no gene assigned.
- ATP + meso-2,6-Diaminopimelate + UDP-N-acetylmuramoyl-L-alanyl-D-glutamate → ADP + Phosphate + H+ + UDP-N-acetylmuramoyl-L-alanyl-D-gamma-glutamyl-meso-2-6-diaminopimelate in the cytosol. UDP-N-acetylmuramoyl-L-alanyl-D-glutamate:(L)-meso-2,6-diaminoheptanedioate gamma-ligase (ADP-forming) (EC 6.3.2.13), no gene assigned.
- ATP + Ala-Ala + UDP-N-acetylmuramoyl-L-alanyl-D-gamma-glutamyl-meso-2-6-diaminopimelate → ADP + Phosphate + H+ + UDP-N-acetylmuramoyl-L-alanyl-D-glutamyl-6-carboxy-L-lysyl-D-alanyl- D-alanine in the cytosol. UDP-N-acetylmuramoyl-L-alanyl-D-glutamyl-meso-2,6-diaminoheptanedioate:D-alanyl-D-alanine ligase(ADP-forming) (EC 6.3.2.10, 6.3.2.15), no gene assigned.